One subsystem of AGORA2 Streptococcus agalactiae MRI Z1 203, a genome-scale metabolic model of Streptococcus agalactiae MRI Z1 203, version 2.01: 6 reactions and 6 genes.

- 5-hydroxy-L-tryptophan + H+ => CO2 + Serotonin in the cytosol. 5-Hydroxy-L-Tryptophan Decarboxy-Lyase (EC 4.1.1.28), encoded by SAG0116_RS0104545 or WP_000019277.1.
- 5-hydroxykynurenine + H+ => 5-Hydroxykynurenamine + CO2 in the cytosol. 5-Hydroxykynurenamine Decarboxy-Lyase (EC 4.1.1.28), encoded by WP_000019277.1 or SAG0116_RS0104545.
- 2 Acetyl-CoA <=> Acetoacetyl-CoA + CoA in the cytosol. Acetyl Coenzyme A C-Acetyltransferase (EC 2.3.1.9), encoded by SAG0116_RS0102385 or (SAG0116_RS0102385 or WP_000796102.1).
- 5-(beta-Formylethyl)-4,6-dihydroxypicolinate + H2O + NADP+ <=> 5-(beta-Carboxyethyl)-4,6-dihydroxypicolinate + 2 H+ + NADPH in the cytosol. 5-(2-Formylethyl)-4,6-dihydroxypicolinate: NADP+ Oxidoreductase, encoded by SAG0116_RS0105960 or WP_000542452.1.
- 5-(beta-Formylethyl)-4,6-dihydroxypicolinate + H2O + NAD+ <=> 5-(beta-Carboxyethyl)-4,6-dihydroxypicolinate + 2 H+ + NADH in the cytosol. 5-(2-Formylethyl)-4,6-dihydroxypicolinate: NAD+ Oxidoreductase, encoded by WP_000542452.1 or SAG0116_RS0105960.
- H+ + L-tryptophan => CO2 + Tryptamine in the cytosol. L-Tryptophan Decarboxy-Lyase (EC 4.1.1.28), encoded by SAG0116_RS0104545 or WP_000019277.1.

Subsystem: Tryptophan metabolism